eiAC560 (shakyawar/SupplMaterial_PhD): Cysteine Metabolism
Organism: Leishmania major strain Friedlin
4 reactions and 2 genes.
The model file names no subsystems; reactions are grouped by the subsystem or pathway that their identifiers have in BiGG, VMH, KEGG or MetaCyc, so a group may be only a fragment of its pathway.

- Acetyl CoA + L Serine <-> O Acetyl L serine + Coenzyme A in the cytoplasm. Serine O-acetyltransferase (EC 2.3.1.30), encoded by LmjF34.2850.
- O Acetyl L serine + Hydrogen sulfide -> L Cysteine + Acetate in the cytoplasm. Cysteine synthase (EC 4.2.99.8), encoded by LmjF36.3590.
- O Acetyl L serine + Thiosulfate -> Acetate + S Sulfo L cysteine in the cytoplasm. O-acetyl-L-serine sulfhydrylase (EC 4.2.99.8), encoded by LmjF36.3590.
- O Acetyl L serine + Thiosulfate + Reduced tryparedoxin -> L Cysteine + Acetate + Sulfite + Oxidized tryparedoxin + H in the cytoplasm. Cysteine synthase (Thiosulfate) (EC 4.2.99.8), encoded by LmjF36.3590.